# De Novo Triacylglycerol Biosynthesis TG(20:1(11Z)/20:3(5Z,8Z,11Z)/22:2(13Z,16Z)) (SMP0067626, PW068636)

Organism: Mus musculus
Category: Metabolic

## Description
A triglyceride (TG, triacylglycerol, TAG, or triacylglyceride) is an ester derived from glycerol and three fatty acids. Triglycerides are the main constituents of body fat in humans and other animals, as well as vegetable fat. They are also present in the blood to enable the bidirectional transference of adipose fat and blood glucose from the liver, and are a major component of human skin oils (Wikipedia). De novo biosynthesis of triglycerides is also known as the phosphatidic acid pathway, and it is mainly associated with the liver and adipose tissue. All membrane-localized enzymes are coloured dark green in the image. First, dihydroxyacetone phosphate (or glycerone phosphate) from glycolysis is used by the cytosolic enzyme glycerol-3-phosphate dehydrogenase [NAD(+)] to synthesize sn-glycerol 3-phosphate. Second, the mitochondrial outer membrane enzyme glycerol-3-phosphate acyltransferase esterifies an acyl-group to the sn-1 position of sn-glycerol 3-phosphate to form 1-acyl-sn-glycerol 3-phosphate (lysophosphatidic acid or LPA). The next three steps are localized to the endoplasmic reticulum membrane. The enzyme 1-acyl-sn-glycerol-3-phosphate acyltransferase converts LPA into phosphatidic acid (1,2-diacyl-sn-glycerol 3-phosphate) by esterifying an acyl-group to the sn-2 position of the glycerol backbone. Next, magnesium-dependent phosphatidate phosphatase catalyzes the conversion of phosphatidic acid into diacylglycerol. Last, the enzyme diacylglycerol O-acyltransferase synthesizes triacylglycerol from diacylglycerol and a fatty acyl-CoA.

## Proteins
Diacylglycerol O-acyltransferase 1 (Dgat1, Q9Z2A7); Glycerol-3-phosphate acyltransferase 1, mitochondrial (Gpam, Q61586); Phosphatidate phosphatase LPIN1 (Lpin1, Q91ZP3); 1-acyl-sn-glycerol-3-phosphate acyltransferase beta (Agpat2, Q8K3K7); Glycerol-3-phosphate dehydrogenase [NAD(+)], cytoplasmic (Gpd1, P13707)

## Metabolites
Coenzyme A; DG(20:1(11Z)/20:3(5Z,8Z,11Z)/0:0); Dihydroxyacetone phosphate; Docosadienoyl-CoA; Glycerol 3-phosphate; Gondoyl-CoA; Hydrogen Ion; LPA(20:1(11Z)/0:0); Meadoyl-CoA; NAD; NADH; PA(20:1(11Z)/20:3(5Z,8Z,11Z)); Phosphate; TG(20:1(11Z)/20:3(5Z,8Z,11Z)/22:2(13Z,16Z)); Water

## Steps
1. NADH + Dihydroxyacetone phosphate + Hydrogen Ion => NAD + Glycerol 3-phosphate; catalysed by Glycerol-3-phosphate dehydrogenase [NAD(+)], cytoplasmic (Gpd1)
2. Gondoyl-CoA + Glycerol 3-phosphate => Coenzyme A + LPA(20:1(11Z)/0:0); catalysed by Glycerol-3-phosphate acyltransferase 1, mitochondrial (Gpam)
3. Transport: LPA(20:1(11Z)/0:0) [Mitochondrial Outer Membrane] => LPA(20:1(11Z)/0:0) [Endoplasmic Reticulum Membrane]
4. LPA(20:1(11Z)/0:0) + Meadoyl-CoA => Coenzyme A + PA(20:1(11Z)/20:3(5Z,8Z,11Z)); catalysed by 1-acyl-sn-glycerol-3-phosphate acyltransferase beta (Agpat2)
5. Water + PA(20:1(11Z)/20:3(5Z,8Z,11Z)) => DG(20:1(11Z)/20:3(5Z,8Z,11Z)/0:0) + Phosphate; catalysed by Phosphatidate phosphatase LPIN1 (Lpin1)
6. DG(20:1(11Z)/20:3(5Z,8Z,11Z)/0:0) + Docosadienoyl-CoA => Coenzyme A + TG(20:1(11Z)/20:3(5Z,8Z,11Z)/22:2(13Z,16Z)); catalysed by Diacylglycerol O-acyltransferase 1 (Dgat1)

## Linked pathways
Glycolysis via Dihydroxyacetone phosphate